One subsystem of iJN746 (SBRG/bigg_models), a genome-scale metabolic model of Pseudomonas putida KT2440: 8 reactions and 7 genes.

1. Alanine racemase, EC 5.1.1.1
   L-Alanine <=> D-Alanine  (cytosol)
   Genes: PP_5269

2. L-alanine transaminase, EC 2.6.1.2
   2-Oxoglutarate + L-Alanine <=> L-Glutamate + Pyruvate  (cytosol)

3. Alanyl-tRNA synthetase, EC 6.1.1.7
   tRNA(Ala) + ATP + L-Alanine => AMP + Diphosphate + L-Alanyl-tRNA(Ala)  (cytosol)
   Genes: PP_4474

4. L-asparaginase, EC 3.5.1.1, 3.5.1.38, 3.5.5.4
   H2O + L-Asparagine => L-Aspartate + Ammonium  (cytosol)
   Genes: PP_0495

5. Asparagine synthase (glutamine-hydrolysing), EC 6.3.5.4
   L-Glutamine + H2O + L-Aspartate + ATP => AMP + L-Glutamate + L-Asparagine + Diphosphate + H+  (cytosol)
   Genes: PP_1750

6. L-aspartate oxidase, EC 1.4.3.16, 1.4.3.2
   L-Aspartate + O2 + H2O => Hydrogen peroxide + Oxaloacetate + Ammonium  (cytosol)
   Genes: PP_1426

7. L-aspartase, EC 4.3.1.1
   L-Aspartate => Fumarate + Ammonium  (cytosol)
   Genes: PP_5338

8. Aspartyl-tRNA synthetase, EC 6.1.1.12, 6.1.1.23
   tRNA(Asp) + L-Aspartate + ATP => AMP + L-Aspartyl-tRNA(Asp) + Diphosphate  (cytosol)
   Genes: PP_1213

Subsystem: Alanine and Aspartate Metabolism